C4 photosynthetic carbon assimilation cycle, NAD-ME type in Blautia producta
Subsystem of YL58 (AGStecher/OMM12-Resource), a genome-scale metabolic model of Blautia producta. It holds 12 reactions and 7 genes.

reaction | equation | compartment | EC | gene rule | PMID
rxn00159_c0: (S)-malate:NAD+ oxidoreductase (decarboxylating) | NAD + L-Malate -> CO2 + Pyruvate + NADH | cytosol | 1.1.1.38 | QQQ91420_1 or QQQ95433_1 | -
rxn00151_c0: ATP:pyruvate,phosphate phosphotransferase | Phosphate + Pyruvate + ATP -> PPi + 2 H+ + AMP + Phosphoenolpyruvate | cytosol | 2.7.9.1 | QQQ92414_1 | -
rxn00251_c0: phosphate:oxaloacetate carboxy-lyase (adding phosphate;phosphoenolpyruvate-forming) | H2O + CO2 + Phosphoenolpyruvate -> Phosphate + H+ + Oxaloacetate | cytosol | 4.1.1.31 | - | -
rxn00162_c0: oxaloacetate carboxy-lyase (pyruvate-forming) | H+ + Oxaloacetate -> CO2 + Pyruvate | cytosol | 4.1.1.112, 4.1.1.3, 7.2.4.2 | (QQQ92900_1 and QQQ92901_1) or QQQ91420_1 or QQQ95433_1 | -
rxn00191_c0: L-Alanine:2-oxoglutarate aminotransferase | 2-Oxoglutarate + L-Alanine <-> Pyruvate + L-Glutamate | cytosol | 2.6.1.2 | QQQ92342_1 | -
rxn00260_c0: L-Aspartate:2-oxoglutarate aminotransferase | 2-Oxoglutarate + L-Aspartate <-> L-Glutamate + Oxaloacetate | cytosol | 2.6.1.1 | QQQ92726_1 | -
rxn00493_c0: L-Phenylalanine:2-oxoglutarate aminotransferase | 2-Oxoglutarate + L-Phenylalanine <-> L-Glutamate + Phenylpyruvate | cytosol | 2.6.1.1, 2.6.1.57, 2.6.1.27 | QQQ92726_1 | -
rxn00527_c0: L-Tyrosine:2-oxoglutarate aminotransferase | 2-Oxoglutarate + L-Tyrosine <-> L-Glutamate + p-hydroxyphenylpyruvate | cytosol | 2.6.1.1 | QQQ92726_1 | -
rxn00647_c0: L-Cysteine:2-oxoglutarate aminotransferase | 2-Oxoglutarate + L-Cysteine <-> L-Glutamate + Mercaptopyruvate | cytosol | 2.6.1.1 | QQQ92726_1 | -
rxn01757_c0: L-Cysteate:2-oxoglutarate aminotransferase | 2-Oxoglutarate + L-Cysteate <-> L-Glutamate + 3-Sulfopyruvate | cytosol | 2.6.1.1 | QQQ92726_1 | -
rxn01906_c0: 3-Sulfino-L-alanine:2-oxoglutarate aminotransferase | 2-Oxoglutarate + 3-Sulfinoalanine <-> L-Glutamate + 3-Sulfinopyruvate | cytosol | 2.6.1.1 | QQQ92726_1 | -
rxn15507_c0: L-erythro-4-Hydroxyglutamate:2-oxoglutarate aminotransferase | 2-Oxoglutarate + (2S,4R)-2-amino-4-hydroxypentanedioate <-> L-Glutamate + (2R)-2-hydroxy-4-oxopentanedioate | cytosol | 2.6.1.1 | QQQ92726_1 | -

Genes: QQQ92414_1, QQQ91420_1, QQQ95433_1, QQQ92900_1, QQQ92901_1, QQQ92342_1, QQQ92726_1